AGORA2 Salmonella enterica subsp enterica serovar Enteritidis str 576709, a genome-scale metabolic model of Salmonella enterica subsp enterica serovar Enteritidis str 576709: subsystems with one or two reactions

1. (3S)-3-Hydroxyacyl-CoA:NAD+ oxidoreductase
   (Hydroxymethylphenyl)succinyl-CoA + NAD+ ⇌ Benzoylsuccinyl-CoA + H+ + NADH  (cytosol)
   Genes: SEEE6709_RS33570 or SEEE6709_RS37205
2. 4-Carboxymethyl-4-methylbut-2-en-1,4-olide methylmutase
   4-Methylmuconolactone ⇌ 3-Methylmuconolactone  (cytosol)
   Genes: WP_000098736.1
Subsystem: Toluene degradation

1. 3-Hydroxypropionyl-CoA hydro-lyase
   3-hydroxypropanoyl-CoA(4-) ⇌ H2O + acryloyl-CoA(4-)  (cytosol)
   Genes: (SEEE6709_RS37205 or SEEE6709_RS33570) or (WP_001069113.1 or SEEE6709_RS41205)
Subsystem: Carbon fixation pathways in prokaryotes

1. 8-[(1R,2R)-3-oxo-2-{(Z)-pent-2-enyl}cyclopentyl]octanoate:NADP+ 4-oxidoreductase
   8-[(1R,2R)-3-Oxo-2-{(Z)-pent-2-enyl}cyclopentyl]octanoate + NADP+ ⇌ 9(S),13(S)-12-Oxo-PDA + H+ + NADPH  (cytosol)
   Genes: WP_000814354.1
Subsystem: alpha-Linolenic acid metabolism

1. 2-Aminobut-2-enoate aminohydrolase (spontaneous)
   2-Aminobut-2-enoate + H2O ⇌ 2-Oxobutanoate + Ammonium  (cytosol)
   Genes: SEEE6709_RS40875
Subsystem: Glycine, serine and threonine metabolism

1. 2 aminoethylphosphonate pyruvate transaminase, EC 2.6.1.37
   (2-Aminoethyl)phosphonate + Pyruvate → L-alanine + Phosphonoacetaldehyde  (cytosol)
   Genes: SEEE6709_RS31635
Subsystem: Phosphonate and phosphinate metabolism

1. biuret amidohydrolase
   Biuret + H2O ⇌ Allophanate + Ammonium  (cytosol)
   Genes: SEEE6709_RS42700 or WP_000114987.1
2. Biuret amidohydrolase
   Biuret + H2O + H+ ⇌ CO2 + Ammonium + Urea  (cytosol)
   Genes: WP_000114987.1 or SEEE6709_RS42700
Subsystem: Atrazine degradation

1. Benzamide diffusion extracellular to periplasm
   Benzamide [extracellular space] ⇌ Benzamide [periplasm]
Subsystem: Transport, extracellular

1. 1,2-dihydrodihydroxybenzoate dehydrogenase, EC 1.3.1.25
   cis-1,2-dihydroxycyclohexa-3,5-diene-1-carboxylate + NAD+ → Catechol + CO2 + H+ + NADH  (cytosol)
   Genes: WP_000752163.1
2. 4-Carboxy-2-hydroxymuconate semialdehyde Hydrolase
   4-Carboxy-2-hydroxymuconate semialdehyde + H2O ⇌ 4-Carboxy-2-oxo-4-pentenoate + Formate + H+  (cytosol)
   Genes: SEEE6709_RS36165
Subsystem: Benzoate degradation

1. (3S)-citryl-CoA oxaloacetate-lyase (acetyl-CoA-forming)
   (3S)-Citryl-CoA ⇌ Acetyl-CoA + H+ + Oxaloacetate  (cytosol)
   Genes: WP_000478653.1 or SEEE6709_RS35530
Subsystem: C5-branched dibasic acid metabolism

1. Cytochrome c peroxidase, EC 1.11.1.5
   2 Ferrocytochrome C + Hydrogen peroxide + 2 H+ → 2 Ferricytochrome c + 2 H2O  (cytosol)
   Genes: WP_000724474.1
2. Inorganic Diphosphatase, EC 3.6.1.1
   H2O + Diphosphate → H+ + 2 phosphate  (cytosol)
   Genes: (WP_000055079.1 or SEEE6709_RS29835) or WP_001231952.1
Subsystem: Oxidative phosphorylation

1. isochorismatase, EC 3.3.2.1
   H2O + Isochorismate → 2,3-Dihydro-2,3-dihydroxybenzoate + Pyruvate  (cytosol)
   Genes: SEEE6709_RS30870 or WP_001007166.1
2. 2,3-dihydro-2,3-dihydroxybenzoate dehydrogenase, EC 1.3.1.28
   2,3-Dihydro-2,3-dihydroxybenzoate + NAD+ ⇌ 2,3-Dihydroxybenzoate + H+ + NADH  (cytosol)
   Genes: SEEE6709_RS30865
Subsystem: Biosynthesis of siderophore group nonribosomal peptides

1. 2,6-dihydroxypseudooxynicotine hydrolase
   2,6-Dihydroxypseudooxynicotine + H2O ⇌ 2,6-Dihydroxypyridine + 4-Methylaminobutyrate + H+  (cytosol)
   Genes: SEEE6709_RS36165
2. 2,3-Dimethylmalate pyruvate-lyase
   2,3-Dimethylmalate ⇌ Propionate + Pyruvate  (cytosol)
   Genes: WP_000640013.1
Subsystem: Nicotine degradation

1. glutamyl-tRNA reductase, EC 1.2.1.70
   L-Glutamyl-tRNA(Glu) + H+ + NADPH → L-Glutamate 1-semialdehyde + NADP+ + tRNA (Glu)  (cytosol)
   Genes: WP_000173208.1 or SEEE6709_RS41840
2. Glutamyl-tRNA synthetase, EC 6.1.1.17
   ATP + L-glutamate + tRNA (Glu) → AMP + L-Glutamyl-tRNA(Glu) + Diphosphate  (cytosol)
   Genes: SEEE6709_RS33410
Subsystem: tRNA Charging

1. Hg:NADP+ oxidoreductase
   Mercury + NADP+ ⇌ H+ + Hg2+ + NADPH  (cytosol)
   Genes: SEEE6709_RS36290
Subsystem: Inorganic ion metabolism

1. 2-Hydroxy-6-oxo-7-methylocta-2,4-dienoate acylhydrolase
   2-Hydroxy-6-oxo-7-methylocta-2,4-dienoate + H2O ⇌ H+ + Isobutyrate, 2-Methylpropanoate + 2-Oxopent-4-enoate  (cytosol)
   Genes: SEEE6709_RS36165
2. 2-hydroxymuconic semi-aldehyde (m-xylene)
   Acetate + H+ + 2-Oxopent-4-enoate ⇌ 2-Hydroxy-6-oxo-hept-2,4-dienoate + H2O  (cytosol)
   Genes: SEEE6709_RS36165
Subsystem: Xylene degradation

1. Glutathione Peroxidase, EC 1.11.1.9
   5(S)-HPETE(1-) + 2 Reduced glutathione → 5(S)-HETE + Oxidized glutathione + H2O  (cytosol)
   Genes: SEEE6709_RS34795 or WP_001181567.1
Subsystem: Arachidonic acid metabolism

1. [Protein]-L-serine epimerase
   Protein serine ⇌ [Protein]-D-serine  (cytosol)
   Genes: WP_000201805.1 or SEEE6709_RS32430
2. ATP:protein-L-histidine N(pi)-phosphotransferase
   ATP + Protein histidine → ADP + H+ + Protein N-pros-phosphohistidine  (cytosol)
   Genes: SEEE6709_RS45845 or WP_000095689.1 or SEEE6709_RS33830
Subsystem: Histone phosphorylation

1. cis-2-Methyl-5-isopropylhexa-2,5-dienal dehydrogenase
   cis-2-Methyl-5-isopropylhexa-2,5-dienal + H2O + NAD+ ⇌ cis-2-Methyl-5-isopropylhexa-2,5-dienoic acid + 2 H+ + NADH  (cytosol)
   Genes: SEEE6709_RS28025 or WP_000799940.1 or WP_001289141.1
2. trans-2-Methyl-5-isopropylhexa-2,5-dienal dehydrogenase
   H2O + NAD+ + trans-2-Methyl-5-isopropylhexa-2,5-dienal ⇌ 2 H+ + NADH + trans-2-Methyl-5-isopropylhexa-2,5-dienoic acid  (cytosol)
   Genes: SEEE6709_RS28025 or WP_001289141.1 or WP_000799940.1
Subsystem: Limonene and pinene degradation

1. N-Methylputrescine:Oxygen Oxidoreductase (Deaminating), EC 1.4.3.6
   N-methylputrescinium(2+) + O2 → 1-methylpyrrolinium + Hydrogen peroxide + Ammonium  (cytosol)
   Genes: WP_001094307.1
Subsystem: Alkaloid synthesis

1. Spore photoproduct lyase (EC 4.1.99.-)
   2-Methylnaphthalene + Fumarate → Naphthyl-2-methyl-succinic acid  (cytosol)
   Genes: WP_001076978.1
2. Acetyl-CoA:acetoacetyl-CoA transferase, alpha subunit (EC 2.8.3.8), EC 2.8.3.-
   Naphthyl-2-methyl-succinic acid + Succinyl-CoA ⇌ Naphthyl-2-methyl-succinyl-CoA + Succinate  (cytosol)
   Genes: SEEE6709_RS34720 and SEEE6709_RS34720
Subsystem: Naphthalene degradation

1. 3-Oxopropanoate hydro-lyase
   3-oxopropanoate ⇌ H2O + Propynoate  (cytosol)
   Genes: WP_000157764.1
Subsystem: Chloroalkane and chloroalkene degradation

1. Ornithine racemase
   Ornithine ⇌ D-ornithinium(1+)  (cytosol)
   Genes: SEEE6709_RS37205 or SEEE6709_RS33570
Subsystem: D-Arginine and D-ornithine metabolism

1. Oxalate:CoA ligase (AMP-forming), EC 6.2.1.8
   ATP + CoA + H+ + oxalate(2-) ⇌ AMP + oxalyl-CoA + Diphosphate  (cytosol)
   Genes: SEEE6709_RS36195 or WP_000153663.1
Subsystem: Oxalate metabolism

1. (Z)-phenylacetaldehyde-oxime hydro-lyase
   (Z)-Phenylacetaldehyde oxime ⇌ Benzyl cyanide + H2O  (cytosol)
   Genes: SEEE6709_RS41715 or WP_000197907.1 or SEEE6709_RS29025 or WP_000976814.1 or SEEE6709_RS32560
Subsystem: Cyanoamino acid metabolism

1. phosphonoacetaldehyde hydrolase, EC 3.11.1.1
   H2O + Phosphonoacetaldehyde → Acetaldehyde + phosphate  (cytosol)
   Genes: SEEE6709_RS31630 or WP_001675137.1
Subsystem: Aminophosphonate metabolism

1. (R)-Pantetheine Amidohydrolase, EC 3.5.1.92
   H2O + pantetheine → cysteaminium + (R)-Pantothenate  (cytosol)
   Genes: WP_000368441.1 or SEEE6709_RS34955
2. ATP:Pantothenate 4-Phosphotransferase, EC 2.7.1.33
   N-[(R)-pantothenoyl]-L-cysteinate + ATP ⇌ N-((R)-4-Phosphopantothenoyl)-L-cysteine + ADP + H+  (cytosol)
   Genes: SEEE6709_RS39585
Subsystem: CoA catabolism

1. RE1944, EC 2.3.1.65
   ATP + Lipoate ⇌ lipoyl-AMP(1-) + Diphosphate  (cytosol)
   Genes: SEEE6709_RS38000 or SEEE6709_RS38005
Subsystem: Lipoate metabolism

1. RE3270C
   H2O + 1-phosphatidyl-1D-myo-inositol 3-phosphate(3-) ⇌ 1-phosphatidyl-1D-myo-inositol(1-) + phosphate  (cytosol)
   Genes: WP_000106848.1
Subsystem: Phosphatidylinositol phosphate metabolism

1. Sedoheptulose 1,7-bisphosphate 1-phosphohydrolase
   H2O + Sedoheptulose 1,7-bisphosphate → phosphate + Sedoheptulose 7-phosphate  (cytosol)
   Genes: SEEE6709_RS36395
Subsystem: Carbon fixation in photosynthetic organisms

1. S-Adenosyl-L-methionine:unsaturated-phospholipid methyltransferase
   S-Adenosyl-L-methionine + Phospholipid olefinic fatty acid ⇌ S-Adenosyl-L-homocysteine + H+ + Phospholipid methylene fatty acid  (cytosol)
   Genes: SEEE6709_RS37265
Subsystem: Isoquinoline alkaloid biosynthesis

1. Alcohol Dehydrogenase Bile Acid Biosynthesis
   NAD+ + 5beta-cholestane-3alpha,7alpha,26-triol ⇌ H+ + NADH + 3alpha,7alpha-dihydroxy-5beta-cholestan-26-al  (cytosol)
   Genes: WP_000152558.1 or WP_000864924.1 or SEEE6709_RS40140 or WP_000645184.1 or SEEE6709_RS30080
Subsystem: Bile acid synthesis